arachidonate biosynthesis V (8-detaturase, mammals) in an organism or community that the file does not name
Subsystem of Ectocarpus_Saccharina_orthofinder (natJimenez/eukaryo_methods), a genome-scale metabolic model of an organism or community that the file does not name. It holds 3 reactions and 7 genes.

1. 3-oxo-(11Z,14Z)-icosa-11,14-dienoyl-CoA synthase
   malonyl-CoA + H+ + linoleoyl-CoA -> 3-oxo-(11Z,14Z)-icosa-11,14-dienoyl-CoA + CO2 + CoA  (cytosol)
   Genes: (CBJ26764.1) or (CBN73964.1) or (CBN74023.1) or (CBJ26568.1)

2. RXN-16095
   NADPH + 3-oxo-(11Z,14Z)-icosa-11,14-dienoyl-CoA + H+ -> (3R)-hydroxy-(11Z,14Z)-icosa-11,14-dienoyl-CoA + NADP+  (cytosol)
   Genes: CBJ30207.1

3. RXN-16096
   (3R)-hydroxy-(11Z,14Z)-icosa-11,14-dienoyl-CoA -> (2E, 11Z,14Z)-icosa-2,11,14-trienoyl-CoA + H2O  (cytosol)
   Genes: (CBJ30081.1) or (CBJ26346.1)

Genes: CBJ26764.1, CBN73964.1, CBN74023.1, CBJ26568.1, CBJ30207.1, CBJ30081.1, CBJ26346.1